Toluene degradation in an organism or community that the file does not name
Subsystem of 645463.57.PATRIC.KEGGprot.bhi (csbl/cdifficile_diet_interactions), a genome-scale metabolic model of an organism or community that the file does not name. It holds 7 reactions and 4 genes.
The model file names no subsystems; reactions are grouped by the subsystem or pathway that their identifiers have in BiGG, VMH, KEGG or MetaCyc, so a group may be only a fragment of its pathway.
The model names genes by KEGG entries, such as pdx:Psed_0821. These are probably homologs, not this organism's own genes.

1. 4-Methylmuconolactone lyase (decyclizing), EC 5.5.1.1, 5.5.1.7
   4-Methylmuconolactone → H+ + 3-Methyl-cis,cis-muconate  (cytosol)
   Genes: pdx:Psed_0821

2. muconate cycloisomerase, EC 5.5.1.1
   3-Methyl-cis,cis-muconate + H+ ⇌ 3-Methylmuconolactone  (cytosol)
   Genes: pdx:Psed_0821

3. Toluene,NADPH:oxogen oxidoreductase (2-hydroxylating), EC 1.14.13.7
   Toluol + NADPH + O2 + H+ → o-Cresol + H2O + NADP  (cytosol)
   Genes: marj:MARI_05380

4. o-Cresol,NADPH:oxogen oxidoreductase (2-hydroxylating), EC 1.14.13.7
   NADPH + O2 + H+ + o-Cresol → 3-Methylcatechol + H2O + NADP  (cytosol)
   Genes: marj:MARI_05380

5. Dienelactone Hydrolase, EC 3.1.1.45
   2-Chloro-5-methyl-cis-dienelactone + H2O ⇌ 2-Chloro-5-methylmaleylacetate + H+  (cytosol)
   Genes: pla:Plav_2252 or mgy:MGMSRv2__3679

6. Dienelactone Hydrolase, EC 3.1.1.45
   3-Chloro-2-methylmaleylacetate + H+ → 3-Chloro-2-methyldienelactone + H2O  (cytosol)
   Genes: pla:Plav_2252 or mgy:MGMSRv2__3679

7. 4-Hydroxybenzaldehyde:NADP+ oxidoreductase, EC 1.2.1.7
   H2O + NADP + p-Hydroxybenzaldehyde ⇌ NADPH + 2 H+ + 4-Hydroxybenzoate  (cytosol)

Genes: pdx:Psed_0821, marj:MARI_05380, pla:Plav_2252, mgy:MGMSRv2__3679